Glycerophospholipid metabolism in Flavobacterium sp.
Subsystem of Flavobacterium_sp__A33_bc77__testmultiplegenomes_RAST_fbamodel_SEED_model (TheMEMOLab/SalmonMicrobialGenomeAtlas_SMGA), a genome-scale metabolic model of Flavobacterium sp.. It holds 4 reactions and 3 genes.
The model file names no subsystems; reactions are grouped by the subsystem or pathway that their identifiers have in BiGG, VMH, KEGG or MetaCyc, so a group may be only a fragment of its pathway.

reaction | equation | compartment | EC | gene rule | PMID
sn-Glycero-3-phosphocholine glycerophosphohydrolase | H2O + Glycerophosphocholine => H+ + Glycerol-3-phosphate + Choline | cytosol_0 | 3.1.4.2, 3.1.4.46 | Flavobacterium_sp._A33_bc77__testmultiplegenomes.RAST.CDS.3428 or Flavobacterium_sp._A33_bc77__testmultiplegenomes.RAST.CDS.2932 | -
sn-Glycerol-3-phosphate:NADP+ 2-oxidoreductase | NADP + Glycerol-3-phosphate <=> NADPH + H+ + Glycerone-phosphate | cytosol_0 | 1.1.1.94 | Flavobacterium_sp._A33_bc77__testmultiplegenomes.RAST.CDS.2394 | -
sn-Glycerol-3-phosphate:NAD+ 2-oxidoreductase | NAD + Glycerol-3-phosphate <=> NADH + H+ + Glycerone-phosphate | cytosol_0 | 1.1.1.8, 1.1.1.94 | Flavobacterium_sp._A33_bc77__testmultiplegenomes.RAST.CDS.2394 | -
sn-Glycero-3-phosphoethanolamine glycerophosphohydrolase | H2O + Glycerophosphoethanolamine => H+ + Glycerol-3-phosphate + Aminoethanol | cytosol_0 | 3.1.4.2, 3.1.4.46 | Flavobacterium_sp._A33_bc77__testmultiplegenomes.RAST.CDS.2932 or Flavobacterium_sp._A33_bc77__testmultiplegenomes.RAST.CDS.3428 | -

Genes: Flavobacterium_sp._A33_bc77__testmultiplegenomes.RAST.CDS.2394, Flavobacterium_sp._A33_bc77__testmultiplegenomes.RAST.CDS.3428, Flavobacterium_sp._A33_bc77__testmultiplegenomes.RAST.CDS.2932